# Metabolic pathways - Chryseobacterium sp. (part 3 of 5)
KEGG pathway chra01100
Organism: Chryseobacterium sp. (Prokaryotes > Bacteria > Bacteroidota > Chryseobacterium)
Projected from a reference pathway through KEGG orthologs, so not all of it need apply to this organism.
Only part of this genome's gene assignments is listed here.

Pimeloyl-ACP biosynthesis, BioC-BioH pathway, malonyl-ACP => pimeloyl-ACP (module M00572, partly present)
(2) Malonyl-[acp] methyl ester <=> 3-Ketoglutaryl-[acp] methyl ester. Malonyl-[acp] methyl ester + Malonyl-[acyl-carrier protein] <=> 3-Ketoglutaryl-[acp] methyl ester + CO2 + Acyl-carrier protein (R10115, EC 2.3.1.179, 2.3.1.41). Catalysed by 3-oxoacyl-[acyl-carrier-protein] synthase I: F7R58_11610; 3-oxoacyl-[acyl-carrier-protein] synthase II: fabF, F7R58_11550.
(3) 3-Ketoglutaryl-[acp] methyl ester <=> 3-Hydroxyglutaryl-[acp] methyl ester. 3-Ketoglutaryl-[acp] methyl ester + NADPH + H+ <=> 3-Hydroxyglutaryl-[acp] methyl ester + NADP+ (R10116, EC 1.1.1.100). Catalysed by 3-oxoacyl-[acyl-carrier protein] reductase: fabG.
(4) 3-Hydroxyglutaryl-[acp] methyl ester <=> Enoylglutaryl-[acp] methyl ester. 3-Hydroxyglutaryl-[acp] methyl ester <=> Enoylglutaryl-[acp] methyl ester + H2O (R10117, EC 4.2.1.59). Catalysed by 3-hydroxyacyl-[acyl-carrier-protein] dehydratase: F7R58_11575.
(5) Enoylglutaryl-[acp] methyl ester <=> Glutaryl-[acp] methyl ester. Enoylglutaryl-[acp] methyl ester + NADPH + H+ <=> Glutaryl-[acp] methyl ester + NADP+ (R10118, EC 1.3.1.10). Catalysed by enoyl-[acyl-carrier protein] reductase I: F7R58_03760.
(6) Glutaryl-[acp] methyl ester <=> 3-Ketopimeloyl-[acp] methyl ester. Glutaryl-[acp] methyl ester + Malonyl-[acyl-carrier protein] <=> 3-Ketopimeloyl-[acp] methyl ester + CO2 + Acyl-carrier protein (R10119, EC 2.3.1.179, 2.3.1.41). Catalysed by 3-oxoacyl-[acyl-carrier-protein] synthase I: F7R58_11610; 3-oxoacyl-[acyl-carrier-protein] synthase II: fabF, F7R58_11550.
(7) 3-Ketopimeloyl-[acp] methyl ester <=> 3-Hydroxypimeloyl-[acp] methyl ester. 3-Ketopimeloyl-[acp] methyl ester + NADPH + H+ <=> 3-Hydroxypimeloyl-[acp] methyl ester + NADP+ (R10120, EC 1.1.1.100). Catalysed by 3-oxoacyl-[acyl-carrier protein] reductase: fabG.
(8) 3-Hydroxypimeloyl-[acp] methyl ester <=> Enoylpimeloyl-[acp] methyl ester. 3-Hydroxypimeloyl-[acp] methyl ester <=> Enoylpimeloyl-[acp] methyl ester + H2O (R10121, EC 4.2.1.59). Catalysed by 3-hydroxyacyl-[acyl-carrier-protein] dehydratase: F7R58_11575.
(9) Enoylpimeloyl-[acp] methyl ester <=> Pimeloyl-[acyl-carrier protein] methyl ester. Enoylpimeloyl-[acp] methyl ester + NADPH + H+ <=> Pimeloyl-[acyl-carrier protein] methyl ester + NADP+ (R10122, EC 1.3.1.10). Catalysed by enoyl-[acyl-carrier protein] reductase I: F7R58_03760.
(10) Pimeloyl-[acyl-carrier protein] methyl ester <=> Pimeloyl-[acyl-carrier protein]. Reaction R09725.

Phenylacetate degradation, phenylaxetate => acetyl-CoA/succinyl-CoA (module M00878, partly present)
(1) Phenylacetic acid <=> Phenylacetyl-CoA. ATP + Phenylacetic acid + CoA <=> AMP + Diphosphate + Phenylacetyl-CoA (R02539, EC 6.2.1.30). Catalysed by phenylacetate-CoA ligase: F7R58_11630.
(2) Phenylacetyl-CoA <=> 2-(1,2-Epoxy-1,2-dihydrophenyl)acetyl-CoA. Phenylacetyl-CoA + Oxygen + NADPH + H+ <=> 2-(1,2-Epoxy-1,2-dihydrophenyl)acetyl-CoA + H2O + NADP+ (R09838, EC 1.14.13.149). Catalysed by ring-1,2-phenylacetyl-CoA epoxidase subunit PaaA: paaA (F7R58_02065); ring-1,2-phenylacetyl-CoA epoxidase subunit PaaC: paaC (F7R58_02075); ring-1,2-phenylacetyl-CoA epoxidase subunit PaaD: paaJ (F7R58_02080).
(3) 2-(1,2-Epoxy-1,2-dihydrophenyl)acetyl-CoA <=> 2-Oxepin-2(3H)-ylideneacetyl-CoA (R09837, EC 5.3.3.18). Catalysed by 2-(1,2-epoxy-1,2-dihydrophenyl)acetyl-CoA isomerase: F7R58_02085.
(4) 2-Oxepin-2(3H)-ylideneacetyl-CoA <=> 3-Oxo-5,6-dehydrosuberyl-CoA semialdehyde. 2-Oxepin-2(3H)-ylideneacetyl-CoA + H2O <=> 3-Oxo-5,6-dehydrosuberyl-CoA semialdehyde (R09836, EC 3.3.2.12). Catalysed by oxepin-CoA hydrolase / 3-oxo-5,6-dehydrosuberyl-CoA semialdehyde dehydrogenase: paaZ (F7R58_02115).
(5) 3-Oxo-5,6-dehydrosuberyl-CoA semialdehyde <=> 3-Oxo-5,6-dehydrosuberyl-CoA. 3-Oxo-5,6-dehydrosuberyl-CoA semialdehyde + NADP+ + H2O <=> 3-Oxo-5,6-dehydrosuberyl-CoA + NADPH + H+ (R09820, EC 1.2.1.91). Catalysed by oxepin-CoA hydrolase / 3-oxo-5,6-dehydrosuberyl-CoA semialdehyde dehydrogenase: paaZ.
(6) 3-Oxo-5,6-dehydrosuberyl-CoA <=> 5-Carboxy-2-pentenoyl-CoA. 3-Oxo-5,6-dehydrosuberyl-CoA + CoA <=> 5-Carboxy-2-pentenoyl-CoA + Acetyl-CoA (R09839, EC 2.3.1.223). Catalysed by 2-(1,2-epoxy-1,2-dihydrophenyl)acetyl-CoA isomerase: F7R58_02085.
(7) 5-Carboxy-2-pentenoyl-CoA <=> (3S)-3-Hydroxyadipyl-CoA. Reaction R06942.
(8) (3S)-3-Hydroxyadipyl-CoA <=> 3-Oxoadipyl-CoA. (3S)-3-Hydroxyadipyl-CoA + NAD+ <=> 3-Oxoadipyl-CoA + NADH + H+ (R06941, EC 1.1.1.157). Catalysed by 3-hydroxybutyryl-CoA dehydrogenase: F7R58_02090, F7R58_05410.
(9) 3-Oxoadipyl-CoA <=> Succinyl-CoA. Succinyl-CoA + Acetyl-CoA <=> CoA + 3-Oxoadipyl-CoA (R00829, EC 2.3.1.16). Catalysed by acetyl-CoA acyltransferase: F7R58_06360.

PreQ1 biosynthesis, GTP => 7-Aminomethyl-7-deazaguanine (module M00988, partly present)
(1) GTP <=> Formamidopyrimidine nucleoside triphosphate. Reaction R00428 (folE), as in step 1 of module M00126.
(2) Formamidopyrimidine nucleoside triphosphate <=> 2,5-Diaminopyrimidine nucleoside triphosphate. Reaction R05046 (folE), as in step 2 of module M00126.
(3) 2,5-Diaminopyrimidine nucleoside triphosphate <=> 2,5-Diamino-6-(5'-triphosphoryl-3',4'-trihydroxy-2'-oxopentyl)-amino-4-oxopyrimidine. Reaction R05048 (folE), as in step 3 of module M00126.
(4) 2,5-Diamino-6-(5'-triphosphoryl-3',4'-trihydroxy-2'-oxopentyl)-amino-4-oxopyrimidine <=> 7,8-Dihydroneopterin 3'-triphosphate. Reaction R04639 (folE), as in step 4 of module M00126.
(5) 7,8-Dihydroneopterin 3'-triphosphate <=> 6-Carboxy-5,6,7,8-tetrahydropterin. 7,8-Dihydroneopterin 3'-triphosphate + H2O <=> 6-Carboxy-5,6,7,8-tetrahydropterin + Acetaldehyde + Triphosphate (R09959, EC 4.1.2.50). Catalysed by 6-pyruvoyltetrahydropterin/6-carboxytetrahydropterin synthase: F7R58_09770.
(6) 6-Carboxy-5,6,7,8-tetrahydropterin <=> 7-Carboxy-7-carbaguanine. 6-Carboxy-5,6,7,8-tetrahydropterin <=> 7-Carboxy-7-carbaguanine + Ammonia (R10002, EC 4.3.99.3). Catalysed by 7-carboxy-7-deazaguanine synthase: F7R58_00785.
(7) 7-Carboxy-7-carbaguanine <=> 7-Cyano-7-carbaguanine. Reaction R09978.
(8) 7-Cyano-7-carbaguanine <=> 7-Aminomethyl-7-carbaguanine. Reaction R07605.

Shikimate pathway, phosphoenolpyruvate + erythrose-4P => chorismate (module M00022, partly present)
(1) Phosphoenolpyruvate + D-Erythrose 4-phosphate <=> 2-Dehydro-3-deoxy-D-arabino-heptonate 7-phosphate. Reaction R01826.
(2) 2-Dehydro-3-deoxy-D-arabino-heptonate 7-phosphate <=> 3-Dehydroquinate. 2-Dehydro-3-deoxy-D-arabino-heptonate 7-phosphate <=> 3-Dehydroquinate + Orthophosphate (R03083, EC 4.2.3.4). Catalysed by 3-dehydroquinate synthase: aroB (F7R58_03855).
(3) 3-Dehydroquinate <=> 3-Dehydroshikimate. 3-Dehydroquinate <=> 3-Dehydroshikimate + H2O (R03084, EC 4.2.1.10). Catalysed by 3-dehydroquinate dehydratase II: aroQ (F7R58_01160).
(4) 3-Dehydroshikimate <=> Shikimate. Reaction R02413.
(5) Shikimate <=> Shikimate 3-phosphate. ATP + Shikimate <=> ADP + Shikimate 3-phosphate (R02412, EC 2.7.1.71). Catalysed by shikimate kinase: F7R58_03265.
(6) Shikimate 3-phosphate <=> 5-O-(1-Carboxyvinyl)-3-phosphoshikimate. Phosphoenolpyruvate + Shikimate 3-phosphate <=> Orthophosphate + 5-O-(1-Carboxyvinyl)-3-phosphoshikimate (R03460, EC 2.5.1.19). Catalysed by 3-phosphoshikimate 1-carboxyvinyltransferase: F7R58_11370.
(7) 5-O-(1-Carboxyvinyl)-3-phosphoshikimate <=> Chorismate. 5-O-(1-Carboxyvinyl)-3-phosphoshikimate <=> Chorismate + Orthophosphate (R01714, EC 4.2.3.5). Catalysed by chorismate synthase: aroC (F7R58_09855).

Pyrimidine deoxyribonucleotide biosynthesis, UDP => dTTP (module M00938, partly present)
(1) UDP <=> dUDP. Reaction R02018 (F7R58_09450, F7R58_09455), as in step 7 of module M00053.
(2) dUDP <=> dUTP. Reaction R02331 (F7R58_06575), as in step 8 of module M00053.
(3) dUTP <=> dUMP. dUTP + H2O <=> dUMP + Diphosphate (R02100, EC 3.6.1.23). Catalysed by dUTP diphosphatase: F7R58_01985.
(4) dUMP <=> dTMP. dUMP + 5,10-Methylenetetrahydrofolate <=> Dihydrofolate + dTMP (R02101, EC 2.1.1.45). Catalysed by thymidylate synthase: F7R58_07125, F7R58_08685.
(5) dTMP <=> dTDP. Reaction R02094.
(6) dTDP <=> dTTP. ATP + dTDP <=> ADP + dTTP (R02093, EC 2.7.4.6). Catalysed by nucleoside-diphosphate kinase: F7R58_06575.

Tyrosine degradation, tyrosine => homogentisate (module M00044, partly present)
(1) L-Tyrosine <=> 3-(4-Hydroxyphenyl)pyruvate. L-Tyrosine + 2-Oxoglutarate <=> 3-(4-Hydroxyphenyl)pyruvate + L-Glutamate (R00734, EC 2.6.1.1). Catalysed by aspartate aminotransferase: F7R58_06485, F7R58_10060.
(2) 3-(4-Hydroxyphenyl)pyruvate <=> Homogentisate. 3-(4-Hydroxyphenyl)pyruvate + Oxygen <=> Homogentisate + CO2 (R02521, EC 1.13.11.27). Catalysed by 4-hydroxyphenylpyruvate dioxygenase: hppD (F7R58_06925).
(3) Homogentisate <=> 4-Maleylacetoacetate. Homogentisate + Oxygen <=> 4-Maleylacetoacetate (R02519, EC 1.13.11.5). Catalysed by homogentisate 1,2-dioxygenase: F7R58_06915.
(4) 4-Maleylacetoacetate <=> 4-Fumarylacetoacetate. Reaction R03181.
(5) 4-Fumarylacetoacetate <=> Acetoacetate + Fumarate. Acetoacetate + Fumarate <=> 4-Fumarylacetoacetate + H2O (R01364, EC 3.7.1.2). Catalysed by fumarylacetoacetase: fahA (F7R58_06935).

Pantothenate biosynthesis, valine/L-aspartate => pantothenate (module M00119, partly present)
(1) L-Valine <=> 3-Methyl-2-oxobutanoic acid. L-Valine + 2-Oxoglutarate <=> 3-Methyl-2-oxobutanoic acid + L-Glutamate (R01214, EC 2.6.1.42). Catalysed by branched-chain amino acid aminotransferase: F7R58_06540.
(2) 3-Methyl-2-oxobutanoic acid <=> 2-Dehydropantoate. 5,10-Methylenetetrahydrofolate + 3-Methyl-2-oxobutanoic acid + H2O <=> Tetrahydrofolate + 2-Dehydropantoate (R01226, EC 2.1.2.11). Catalysed by 3-methyl-2-oxobutanoate hydroxymethyltransferase: panB (F7R58_00905).
(3) 2-Dehydropantoate <=> (R)-Pantoate. Reaction R02472.
(4) New starting compound: L-Aspartate <=> beta-Alanine. L-Aspartate <=> beta-Alanine + CO2 (R00489, EC 4.1.1.11). Catalysed by aspartate 1-decarboxylase: F7R58_09590.
(5) (R)-Pantoate + beta-Alanine <=> Pantothenate. ATP + (R)-Pantoate + beta-Alanine <=> AMP + Diphosphate + Pantothenate (R02473, EC 6.3.2.1). Catalysed by pantoate--beta-alanine ligase: F7R58_03285.

C5 isoprenoid biosynthesis, mevalonate pathway (module M00095, partly present)
(1) Acetyl-CoA <=> Acetoacetyl-CoA. 2 Acetyl-CoA <=> CoA + Acetoacetyl-CoA (R00238, EC 2.3.1.16, 2.3.1.9). Catalysed by acetyl-CoA C-acetyltransferase: F7R58_04640; acetyl-CoA acyltransferase: F7R58_06360.
(2) Acetoacetyl-CoA + Acetyl-CoA <=> (S)-3-Hydroxy-3-methylglutaryl-CoA. Reaction R01978.
(3) (S)-3-Hydroxy-3-methylglutaryl-CoA <=> (R)-Mevalonate. Reaction R02082.
(4) (R)-Mevalonate <=> (R)-5-Phosphomevalonate. ATP + (R)-Mevalonate <=> ADP + (R)-5-Phosphomevalonate (R02245, EC 2.7.1.36). Catalysed by mevalonate kinase: F7R58_04650.
(5) (R)-5-Phosphomevalonate <=> (R)-5-Diphosphomevalonate. Reaction R03245.
(6) (R)-5-Diphosphomevalonate <=> Isopentenyl diphosphate. ATP + (R)-5-Diphosphomevalonate <=> ADP + Orthophosphate + Isopentenyl diphosphate + CO2 (R01121, EC 4.1.1.33). Catalysed by diphosphomevalonate decarboxylase: F7R58_04180.
(7) Isopentenyl diphosphate <=> Dimethylallyl diphosphate (R01123, EC 5.3.3.2). Catalysed by isopentenyl-diphosphate Delta-isomerase: F7R58_04925.

UDP-MurNAc biosynthesis, Fru-6P => UDP-MurNAc (module M00995, partly present)
(1) D-Fructose 6-phosphate <=> D-Glucosamine 6-phosphate. L-Glutamine + D-Fructose 6-phosphate <=> L-Glutamate + D-Glucosamine 6-phosphate (R00768, EC 2.6.1.16). Catalysed by glutamine---fructose-6-phosphate transaminase (isomerizing): glmS (F7R58_03300).
(2) D-Glucosamine 6-phosphate <=> alpha-D-Glucosamine 1-phosphate. Reaction R02060.
(3) alpha-D-Glucosamine 1-phosphate <=> N-Acetyl-alpha-D-glucosamine 1-phosphate. Reaction R05332.
(4) N-Acetyl-alpha-D-glucosamine 1-phosphate <=> UDP-N-acetyl-alpha-D-glucosamine. Reaction R00416.
(5) UDP-N-acetyl-alpha-D-glucosamine <=> UDP-N-acetyl-3-(1-carboxyvinyl)-D-glucosamine. Phosphoenolpyruvate + UDP-N-acetyl-alpha-D-glucosamine <=> UDP-N-acetyl-3-(1-carboxyvinyl)-D-glucosamine + Orthophosphate (R00660, EC 2.5.1.7). Catalysed by UDP-N-acetylglucosamine 1-carboxyvinyltransferase: murA (F7R58_09810).
(6) UDP-N-acetyl-3-(1-carboxyvinyl)-D-glucosamine <=> UDP-N-acetylmuramate. UDP-N-acetylmuramate + NAD+ <=> UDP-N-acetyl-3-(1-carboxyvinyl)-D-glucosamine + NADH + H+ (R03191, EC 1.3.1.98). Catalysed by UDP-N-acetylmuramate dehydrogenase: murB (F7R58_10065). Alternatively: UDP-N-acetylmuramate + NADP+ <=> UDP-N-acetyl-3-(1-carboxyvinyl)-D-glucosamine + NADPH + H+ (R03192, EC 1.3.1.98). Catalysed by UDP-N-acetylmuramate dehydrogenase: murB.

UDP-ManNAc3NAcA biosynthesis, UDP-GlcNAc => UDP-ManNAc3NAcA (module M01035, partly present)
(1) UDP-N-acetyl-alpha-D-glucosamine <=> UDP-N-acetyl-2-amino-2-deoxy-D-glucuronate. UDP-N-acetyl-alpha-D-glucosamine + 2 NAD+ + H2O <=> UDP-N-acetyl-2-amino-2-deoxy-D-glucuronate + 2 NADH + 2 H+ (R00421, EC 1.1.1.136). Catalysed by UDP-N-acetyl-D-glucosamine/UDP-N-acetyl-D-galactosamine dehydrogenase: F7R58_09390.
(2) UDP-N-acetyl-2-amino-2-deoxy-D-glucuronate <=> UDP-2-acetamido-2-deoxy-alpha-D-ribo-hex-3-uluronate. UDP-N-acetyl-2-amino-2-deoxy-D-glucuronate + NAD+ <=> UDP-2-acetamido-2-deoxy-alpha-D-ribo-hex-3-uluronate + NADH + H+ (R10140, EC 1.1.1.335). Catalysed by UDP-N-acetyl-2-amino-2-deoxyglucuronate dehydrogenase: F7R58_09215.
(3) UDP-2-acetamido-2-deoxy-alpha-D-ribo-hex-3-uluronate <=> UDP-2-acetamido-3-amino-2,3-dideoxy-alpha-D-glucuronate. UDP-2-acetamido-2-deoxy-alpha-D-ribo-hex-3-uluronate + L-Glutamate <=> UDP-2-acetamido-3-amino-2,3-dideoxy-alpha-D-glucuronate + 2-Oxoglutarate (R10141, EC 2.6.1.98). Catalysed by UDP-2-acetamido-2-deoxy-ribo-hexuluronate aminotransferase: F7R58_06465.
(4) UDP-2-acetamido-3-amino-2,3-dideoxy-alpha-D-glucuronate <=> UDP-2,3-diacetamido-2,3-dideoxy-alpha-D-glucuronate. Reaction R10100.
(5) UDP-2,3-diacetamido-2,3-dideoxy-alpha-D-glucuronate <=> UDP-2,3-diacetamido-2,3-dideoxy-alpha-D-mannuronate. Reaction R09600.

Serine biosynthesis, glycerate-3P => serine (module M00020, partly present)
(1) 3-Phospho-D-glycerate <=> 3-Phosphonooxypyruvate. 3-Phospho-D-glycerate + NAD+ <=> 3-Phosphonooxypyruvate + NADH + H+ (R01513, EC 1.1.1.95). Catalysed by D-3-phosphoglycerate dehydrogenase / 2-oxoglutarate reductase: F7R58_00675, F7R58_04930, F7R58_06520.
(2) 3-Phosphonooxypyruvate <=> O-Phospho-L-serine. O-Phospho-L-serine + 2-Oxoglutarate <=> 3-Phosphonooxypyruvate + L-Glutamate (R04173, EC 2.6.1.52). Catalysed by phosphoserine aminotransferase: serC (F7R58_06515).
(3) O-Phospho-L-serine <=> L-Serine. Reaction R00582.

Polyamine biosynthesis, arginine => agmatine => putrescine => spermidine (module M00133, partly present)
(1) L-Arginine <=> Agmatine. L-Arginine <=> Agmatine + CO2 (R00566, EC 4.1.1.19). Catalysed by arginine decarboxylase: F7R58_04360.
(2) Agmatine <=> Putrescine. Agmatine + H2O <=> Putrescine + Urea (R01157, EC 3.5.3.11). Catalysed by agmatinase: speB (F7R58_04375).
(3) New starting compound: S-Adenosyl-L-methionine <=> S-Adenosylmethioninamine. Reaction R00178.
(4) S-Adenosylmethioninamine + Putrescine <=> Spermidine. Reaction R01920.

Propanoyl-CoA metabolism, propanoyl-CoA => succinyl-CoA (module M00741, partly present)
(1) Propanoyl-CoA <=> (S)-Methylmalonyl-CoA. Reaction R01859.
(2) (S)-Methylmalonyl-CoA <=> (R)-Methylmalonyl-CoA. (R)-Methylmalonyl-CoA <=> (S)-Methylmalonyl-CoA (R02765, EC 5.1.99.1). Catalysed by methylmalonyl-CoA/ethylmalonyl-CoA epimerase: mce (F7R58_02985).
(3) (R)-Methylmalonyl-CoA <=> Succinyl-CoA (R00833, EC 5.4.99.2). Catalysed by methylmalonyl-CoA mutase: scpA (F7R58_00730), F7R58_04570.

Glycogen degradation, glycogen => glucose-6P (module M00855, partly present)
(1) Starch <=> D-Glucose 1-phosphate. Starch + Orthophosphate <=> Amylose + D-Glucose 1-phosphate (R02111, EC 2.4.1.1). Catalysed by glycogen phosphorylase: glgP (F7R58_03230); 4-alpha-glucanotransferase: F7R58_01870.
(2) D-Glucose 1-phosphate <=> D-Glucose 6-phosphate (R08639, EC 5.4.2.2). Catalysed by phosphoglucomutase: F7R58_05955.

Guanine ribonucleotide degradation, GMP => Urate (module M00959, partly present)
(1) GMP <=> Guanosine. GMP + H2O <=> Guanosine + Orthophosphate (R01227, EC 3.1.3.5). Catalysed by 5'-nucleotidase: F7R58_03085; 5'/3'-nucleotidase: surE (F7R58_12230).
(2) Guanosine <=> Guanine. Guanosine + Orthophosphate <=> Guanine + alpha-D-Ribose 1-phosphate (R02147, EC 2.4.2.1). Catalysed by purine-nucleoside phosphorylase: deoD (F7R58_01945).
(3) Guanine <=> Xanthine. Reaction R01676.
(4) Xanthine <=> Urate. Reaction R02103 or R02107.

Zeaxanthin biosynthesis, lycopene => beta-carotene => zeaxanthin (module M01045, partly present)
(1) Lycopene <=> gamma-Carotene. Reaction R05341.
(2) gamma-Carotene <=> beta-Carotene. Reaction R03824.
(3) beta-Carotene => beta-Cryptoxanthin. beta-Carotene + 2 Reduced ferredoxin + H+ + Oxygen <=> beta-Cryptoxanthin + 2 Oxidized ferredoxin + H2O (R07558, EC 1.14.15.24). Catalysed by beta-carotene 3-hydroxylase: F7R58_04800.
(4) beta-Cryptoxanthin => Zeaxanthin. beta-Cryptoxanthin + 2 Reduced ferredoxin + H+ + Oxygen <=> Zeaxanthin + 2 Oxidized ferredoxin + H2O (R07559, EC 1.14.15.24). Catalysed by beta-carotene 3-hydroxylase: F7R58_04800.

Further reactions
* (S)-3-Hydroxyhexadecanoyl-CoA <=> 3-Oxopalmitoyl-CoA. (S)-3-Hydroxyhexadecanoyl-CoA + NAD+ <=> 3-Oxopalmitoyl-CoA + NADH + H+ (R04737, EC 1.1.1.35). Catalysed by 3-hydroxyacyl-CoA dehydrogenase: F7R58_06350.
* 3-Oxopalmitoyl-CoA <=> Tetradecanoyl-CoA + Acetyl-CoA. Tetradecanoyl-CoA + Acetyl-CoA <=> CoA + 3-Oxopalmitoyl-CoA (R03991, EC 2.3.1.16). Catalysed by acetyl-CoA acyltransferase: F7R58_06360.
* (S)-3-Hydroxytetradecanoyl-CoA <=> 3-Oxotetradecanoyl-CoA. (S)-3-Hydroxytetradecanoyl-CoA + NAD+ <=> 3-Oxotetradecanoyl-CoA + NADH (R04739, EC 1.1.1.35). Catalysed by 3-hydroxyacyl-CoA dehydrogenase: F7R58_06350.
* 3-Oxotetradecanoyl-CoA <=> Lauroyl-CoA + Acetyl-CoA. Lauroyl-CoA + Acetyl-CoA <=> CoA + 3-Oxotetradecanoyl-CoA (R03858, EC 2.3.1.16). Catalysed by acetyl-CoA acyltransferase: F7R58_06360.
* (S)-3-Hydroxydodecanoyl-CoA <=> 3-Oxododecanoyl-CoA. (S)-3-Hydroxydodecanoyl-CoA + NAD+ <=> 3-Oxododecanoyl-CoA + NADH + H+ (R04741, EC 1.1.1.35). Catalysed by 3-hydroxyacyl-CoA dehydrogenase: F7R58_06350.
* 3-Oxododecanoyl-CoA <=> Decanoyl-CoA + Acetyl-CoA. Decanoyl-CoA + Acetyl-CoA <=> CoA + 3-Oxododecanoyl-CoA (R04742, EC 2.3.1.16). Catalysed by acetyl-CoA acyltransferase: F7R58_06360.
* (S)-Hydroxydecanoyl-CoA <=> 3-Oxodecanoyl-CoA. (S)-Hydroxydecanoyl-CoA + NAD+ <=> 3-Oxodecanoyl-CoA + NADH + H+ (R04743, EC 1.1.1.35). Catalysed by 3-hydroxyacyl-CoA dehydrogenase: F7R58_06350.
* 3-Oxodecanoyl-CoA <=> Octanoyl-CoA + Acetyl-CoA. Octanoyl-CoA + Acetyl-CoA <=> CoA + 3-Oxodecanoyl-CoA (R03778, EC 2.3.1.16). Catalysed by acetyl-CoA acyltransferase: F7R58_06360.
* (S)-3-Hydroxyoctanoyl-CoA <=> 3-Oxooctanoyl-CoA. (S)-3-Hydroxyoctanoyl-CoA + NAD+ <=> 3-Oxooctanoyl-CoA + NADH + H+ (R04745, EC 1.1.1.35). Catalysed by 3-hydroxyacyl-CoA dehydrogenase: F7R58_06350.
* 3-Oxooctanoyl-CoA <=> Hexanoyl-CoA + Acetyl-CoA. Hexanoyl-CoA + Acetyl-CoA <=> CoA + 3-Oxooctanoyl-CoA (R04747, EC 2.3.1.16). Catalysed by acetyl-CoA acyltransferase: F7R58_06360.
* (S)-Hydroxyhexanoyl-CoA <=> 3-Oxohexanoyl-CoA. (S)-Hydroxyhexanoyl-CoA + NAD+ <=> 3-Oxohexanoyl-CoA + NADH + H+ (R04748, EC 1.1.1.35). Catalysed by 3-hydroxyacyl-CoA dehydrogenase: F7R58_06350.
* 3-Oxohexanoyl-CoA <=> Butanoyl-CoA + Acetyl-CoA. Acetyl-CoA + Butanoyl-CoA <=> CoA + 3-Oxohexanoyl-CoA (R01177, EC 2.3.1.16, 2.3.1.9). Catalysed by acetyl-CoA C-acetyltransferase: F7R58_04640; acetyl-CoA acyltransferase: F7R58_06360.
* Crotonoyl-CoA <=> (S)-3-Hydroxybutanoyl-CoA. (S)-3-Hydroxybutanoyl-CoA <=> Crotonoyl-CoA + H2O (R03026, EC 4.2.1.150). Catalysed by short-chain-enoyl-CoA hydratase: F7R58_11700.
* (S)-3-Hydroxybutanoyl-CoA <=> Acetoacetyl-CoA. (S)-3-Hydroxybutanoyl-CoA + NAD+ <=> Acetoacetyl-CoA + NADH + H+ (R01975, EC 1.1.1.35). Catalysed by 3-hydroxyacyl-CoA dehydrogenase: F7R58_06350.
* 3-Oxo-OPC8-CoA <=> OPC6-CoA. OPC6-CoA + Acetyl-CoA <=> CoA + 3-Oxo-OPC8-CoA (R07891, EC 2.3.1.16). Catalysed by acetyl-CoA acyltransferase: F7R58_06360.
* 3-Oxo-OPC6-CoA <=> OPC4-CoA. OPC4-CoA + Acetyl-CoA <=> CoA + 3-Oxo-OPC6-CoA (R07895, EC 2.3.1.16). Catalysed by acetyl-CoA acyltransferase: F7R58_06360.
* 3-Oxo-OPC4-CoA <=> (+)-7-Isojasmonic acid CoA. (+)-7-Isojasmonic acid CoA + Acetyl-CoA <=> CoA + 3-Oxo-OPC4-CoA (R07899, EC 2.3.1.16). Catalysed by acetyl-CoA acyltransferase: F7R58_06360.
* (2S)-Ethylmalonyl-CoA <=> (2R)-Ethylmalonyl-CoA (R09979, EC 5.1.99.1). Catalysed by methylmalonyl-CoA/ethylmalonyl-CoA epimerase: mce.
* 2-Oxoglutarate <=> L-Glutamate. L-Glutamate + NADP+ + H2O <=> 2-Oxoglutarate + Ammonia + NADPH + H+ (R00248, EC 1.4.1.4). Catalysed by glutamate dehydrogenase (NADP+): F7R58_00150.
* D-Erythrose 4-phosphate + Glycerone phosphate <=> Sedoheptulose 1,7-bisphosphate. Sedoheptulose 1,7-bisphosphate <=> Glycerone phosphate + D-Erythrose 4-phosphate (R01829, EC 4.1.2.13). Catalysed by fructose-bisphosphate aldolase, class II: fbaA.
* (S)-3-Methyl-2-oxopentanoic acid <=> L-Isoleucine. L-Isoleucine + 2-Oxoglutarate <=> (S)-3-Methyl-2-oxopentanoic acid + L-Glutamate (R02199, EC 2.6.1.42). Catalysed by branched-chain amino acid aminotransferase: F7R58_06540.
* 5-Oxopentanoate <=> Glutarate. 5-Oxopentanoate + NAD+ + H2O <=> Glutarate + NADH + H+ (R02401, EC 1.2.1.20). Catalysed by succinate-semialdehyde dehydrogenase / glutarate-semialdehyde dehydrogenase: F7R58_10655.
* Glutaryl-CoA <=> Crotonoyl-CoA. Glutaryl-CoA + Electron-transferring flavoprotein <=> Crotonoyl-CoA + Reduced electron-transferring flavoprotein + CO2 (R02488, EC 1.3.8.6). Catalysed by glutaryl-CoA dehydrogenase: F7R58_03750.
* N-(5'-Phospho-D-1'-ribulosylformimino)-5-amino-1-(5''-phospho-D-ribosyl)-4-imidazolecarboxamide <=> D-erythro-1-(Imidazol-4-yl)glycerol 3-phosphate. N-(5'-Phospho-D-1'-ribulosylformimino)-5-amino-1-(5''-phospho-D-ribosyl)-4-imidazolecarboxamide + L-Glutamine <=> D-erythro-1-(Imidazol-4-yl)glycerol 3-phosphate + 1-(5'-Phosphoribosyl)-5-amino-4-imidazolecarboxamide + L-Glutamate (R04558, EC 4.3.2.10). Catalysed by imidazole glycerol-phosphate synthase subunit HisF: F7R58_09155; imidazole glycerol-phosphate synthase subunit HisH: hisH (F7R58_09160).
* alpha-D-Glucose 6-phosphate <=> beta-D-Glucose 6-phosphate (R02739, EC 5.3.1.9). Catalysed by glucose-6-phosphate isomerase: F7R58_00795.
* Uridine <=> alpha-D-Ribose 1-phosphate. Uridine + Orthophosphate <=> Uracil + alpha-D-Ribose 1-phosphate (R01876, EC 2.4.2.3). Catalysed by uridine phosphorylase: F7R58_03785.
* Thiamin monophosphate <=> Thiamin diphosphate. ATP + Thiamin monophosphate <=> ADP + Thiamin diphosphate (R00617, EC 2.7.4.16). Catalysed by thiamine-monophosphate kinase: thiL (F7R58_11975).
* 2-Methoxy-6-all-trans-polyprenyl-1,4-benzoquinol <=> 5-Methoxy-2-methyl-3-(all-trans-polyprenyl)benzene-1,4-diol. S-Adenosyl-L-methionine + 2-Methoxy-6-all-trans-polyprenyl-1,4-benzoquinol <=> S-Adenosyl-L-homocysteine + 5-Methoxy-2-methyl-3-(all-trans-polyprenyl)benzene-1,4-diol (R09737, EC 2.1.1.201). Catalysed by demethylmenaquinone methyltransferase / 2-methoxy-6-polyprenyl-1,4-benzoquinol methylase: ubiE.
* Cob(II)yrinate a,c diamide <=> Adenosyl cobyrinate a,c diamide. 2 ATP + 2 Cob(II)yrinate a,c diamide + [Reduced NADPH---hemoprotein reductase] <=> 2 Triphosphate + 2 Adenosyl cobyrinate a,c diamide + [Oxidized NADPH---hemoprotein reductase] (R12184, EC 2.5.1.17). Catalysed by cob(I)alamin adenosyltransferase: F7R58_04350.
* 2-Hydroxy-6-ketononatrienedioate <=> 2-Hydroxy-2,4-pentadienoate. 2-Hydroxy-6-ketononatrienedioate + H2O <=> 2-Hydroxy-2,4-pentadienoate + Fumarate (R06789, EC 3.7.1.14). Catalysed by 2-hydroxy-6-oxonona-2,4-dienedioate hydrolase: F7R58_12065.
* 3,4-Dihydroxy-L-phenylalanine <=> 4,5-seco-Dopa. 3,4-Dihydroxy-L-phenylalanine + Oxygen <=> 4,5-seco-Dopa (R08836, EC 1.13.11.-). Catalysed by 4,5-DOPA dioxygenase extradiol: ygiD (F7R58_11165).
* Coproporphyrin III <=> Fe-coproporphyrin III. Fe-coproporphyrin III + 2 H+ <=> Coproporphyrin III + Fe2+ (R11329, EC 4.99.1.9). Catalysed by protoporphyrin/coproporphyrin ferrochelatase: F7R58_09915.
* (Z)-But-2-ene-1,2,3-tricarboxylate <=> (2S,3R)-3-Hydroxybutane-1,2,3-tricarboxylate. (2S,3R)-3-Hydroxybutane-1,2,3-tricarboxylate <=> (Z)-But-2-ene-1,2,3-tricarboxylate + H2O (R04425, EC 4.2.1.99). Catalysed by aconitate hydratase A / 2-methylisocitrate dehydratase: F7R58_00920.
* L-Leucine <=> 4-Methyl-2-oxopentanoate. L-Leucine + 2-Oxoglutarate <=> 4-Methyl-2-oxopentanoate + L-Glutamate (R01090, EC 2.6.1.42). Catalysed by branched-chain amino acid aminotransferase: F7R58_06540.
* 4-Methyl-2-oxopentanoate + Thiamin diphosphate <=> 3-Methyl-1-hydroxybutyl-ThPP + CO2 (R07601, EC 1.2.4.4). Catalysed by 2-oxoisovalerate dehydrogenase E1 component: F7R58_03200.
* 3-Methyl-1-hydroxybutyl-ThPP + Enzyme N6-(lipoyl)lysine <=> [Dihydrolipoyllysine-residue (2-methylpropanoyl)transferase] S-(3-methylbutanoyl)dihydrolipoyllysine + Thiamin diphosphate (R07602, EC 1.2.4.4). Catalysed by 2-oxoisovalerate dehydrogenase E1 component: F7R58_03200.
* 3-Methylcrotonyl-CoA <=> 3-Methylglutaconyl-CoA. ATP + 3-Methylcrotonyl-CoA + HCO3- <=> ADP + Orthophosphate + 3-Methylglutaconyl-CoA (R04138, EC 6.4.1.4). Catalysed by 3-methylcrotonyl-CoA carboxylase beta subunit: F7R58_02475.
* (S)-3-Hydroxy-3-methylglutaryl-CoA <=> Acetoacetate. (S)-3-Hydroxy-3-methylglutaryl-CoA <=> Acetyl-CoA + Acetoacetate (R01360, EC 4.1.3.4). Catalysed by hydroxymethylglutaryl-CoA lyase: F7R58_12315.
* Oxaloacetate <=> L-Aspartate. L-Aspartate + 2-Oxoglutarate <=> Oxaloacetate + L-Glutamate (R00355, EC 2.6.1.1). Catalysed by aspartate aminotransferase: F7R58_06485, F7R58_10060.
* Coenzyme M 7-mercaptoheptanoylthreonine-phosphate heterodisulfide <=> Coenzyme B + Coenzyme M. Coenzyme M 7-mercaptoheptanoylthreonine-phosphate heterodisulfide + Dihydromethanophenazine <=> Coenzyme B + Coenzyme M + Methanophenazine (R04540, EC 1.8.98.1). Catalysed by heterodisulfide reductase subunit D: F7R58_00825.
* N-Acetyl-L-glutamate 5-semialdehyde <=> N-Acetylornithine. N-Acetylornithine + 2-Oxoglutarate <=> N-Acetyl-L-glutamate 5-semialdehyde + L-Glutamate (R02283, EC 2.6.1.11). Catalysed by acetylornithine/N-succinyldiaminopimelate aminotransferase: F7R58_09620.
* Nitrous oxide <=> Nitrogen. Nitrogen + 2 Ferricytochrome c + H2O <=> Nitrous oxide + 2 Ferrocytochrome c + 2 H+ (R02804, EC 1.7.2.4). Catalysed by nitrous-oxide reductase: nosZ (F7R58_03440).
* Acetate <=> Acetyl-CoA. ATP + Acetate + CoA <=> AMP + Diphosphate + Acetyl-CoA (R00235, EC 6.2.1.1). Catalysed by acetyl-CoA synthetase: acs (F7R58_08400).
* 2-Oxo-3-hydroxy-4-phosphobutanoate <=> O-Phospho-4-hydroxy-L-threonine. O-Phospho-4-hydroxy-L-threonine + 2-Oxoglutarate <=> 2-Oxo-3-hydroxy-4-phosphobutanoate + L-Glutamate (R05085, EC 2.6.1.52). Catalysed by phosphoserine aminotransferase: serC.
* 3-Amino-2-oxopropyl phosphate <=> Pyridoxine phosphate. 3-Amino-2-oxopropyl phosphate + 1-Deoxy-D-xylulose 5-phosphate <=> Pyridoxine phosphate + Orthophosphate + 2 H2O (R05838, EC 2.6.99.2). Catalysed by pyridoxine 5-phosphate synthase: F7R58_04160.
* Pyridoxine phosphate <=> Pyridoxal phosphate. Pyridoxine phosphate + Oxygen <=> Hydrogen peroxide + Pyridoxal phosphate (R00278, EC 1.4.3.5). Catalysed by pyridoxamine 5'-phosphate oxidase: pdxH (F7R58_09600).
* IMP <=> Inosine. IMP + H2O <=> Inosine + Orthophosphate (R01126, EC 3.1.3.5). Catalysed by 5'-nucleotidase: F7R58_03085; 5'/3'-nucleotidase: surE.
* AMP <=> Adenosine. AMP + H2O <=> Adenosine + Orthophosphate (R00183, EC 3.1.3.5). Catalysed by 5'-nucleotidase: F7R58_03085; 5'/3'-nucleotidase: surE.
* Inosine <=> Hypoxanthine. Inosine + Orthophosphate <=> Hypoxanthine + alpha-D-Ribose 1-phosphate (R01863, EC 2.4.2.1). Catalysed by purine-nucleoside phosphorylase: deoD.
* Thiamin monophosphate <=> Thiamine. Thiamin monophosphate + H2O <=> Thiamine + Orthophosphate (R02135, EC 3.1.3.100). Catalysed by ribosome biogenesis GTPase / thiamine phosphate phosphatase: rsgA (F7R58_06580).
* Thiamine <=> Thiamin diphosphate. ATP + Thiamine <=> AMP + Thiamin diphosphate (R00619, EC 2.7.6.2). Catalysed by thiamine pyrophosphokinase: F7R58_04355.
* 2-trans,6-trans-Farnesal <=> Farnesoic acid. 2-trans,6-trans-Farnesal + NAD+ + H2O <=> Farnesoic acid + NADH + H+ (R08146, EC 1.2.1.3). Catalysed by aldehyde dehydrogenase (NAD+): F7R58_06305.
* L-Glutamine <=> Carbamoyl phosphate. 2 ATP + L-Glutamine + HCO3- + H2O <=> 2 ADP + Orthophosphate + L-Glutamate + Carbamoyl phosphate (R00575, EC 6.3.5.5). Catalysed by carbamoyl-phosphate synthase large subunit: carB (F7R58_08380); carbamoyl-phosphate synthase small subunit: carA (F7R58_08390).
* Carbamoyl phosphate <=> N-Carbamoyl-L-aspartate. Carbamoyl phosphate + L-Aspartate <=> Orthophosphate + N-Carbamoyl-L-aspartate (R01397, EC 2.1.3.2). Catalysed by aspartate carbamoyltransferase catalytic subunit: F7R58_08395.
* N-Carbamoyl-L-aspartate <=> (S)-Dihydroorotate. (S)-Dihydroorotate + H2O <=> N-Carbamoyl-L-aspartate (R01993, EC 3.5.2.3). Catalysed by dihydroorotase: F7R58_01995.
